lane122s000601_bin.5.o (franciscozorrilla/soil_auxo): Fatty Acid Degradation
Organism: an organism or community that the file does not name
5 reactions and 3 genes.
The model file names no subsystems; reactions are grouped by the subsystem or pathway that their identifiers have in BiGG, VMH, KEGG or MetaCyc, so a group may be only a fragment of its pathway.

1. Acyl-CoA dehydrogenase (butanoyl-CoA), EC 1.3.1.44, 1.3.1.9, 1.3.99.2
   Crotonoyl-CoA + H+ + NADH -> Butanoyl-CoA + NAD+  (cytosol)
   Genes: k141_558353_flag_1_multi_8_1104_len_27926_12
   KEGG R01171; MetaNetX MNXR95305

2. Acyl-CoA dehydrogenase (hexanoyl-CoA), EC 1.3.1.44
   H+ + Trans-Hex-2-enoyl-CoA + NADH <-> Hexanoyl-CoA (n-C6:0CoA) + NAD+  (cytosol)
   Genes: k141_558353_flag_1_multi_8_1104_len_27926_12 or k141_558353_flag_1_multi_8_1104_len_27926_8
   MetaNetX MNXR95308

3. Acyl-CoA dehydrogenase (octanoyl-CoA), EC 1.3.99.3
   NAD+ + Octanoyl-CoA (n-C8:0CoA) <-> H+ + NADH + Trans-Oct-2-enoyl-CoA  (cytosol)
   Genes: k141_558353_flag_1_multi_8_1104_len_27926_12 or k141_558353_flag_1_multi_8_1104_len_27926_8
   MetaNetX MNXR95310

4. Fatty acid  CoA ligase  tetradecanoate
   ATP + CoA + Tetradecanoate (n-C14:0) -> AMP + Diphosphate + Tetradecanoyl-CoA (n-C14:0CoA)  (cytosol)
   Genes: k141_192489_flag_0_multi_8_9955_len_21641_10
   MetaNetX MNXR99145

5. Acyl-CoA dehydrogenase (tetradecanoyl-CoA), EC 1.3.99.3
   NAD+ + Tetradecanoyl-CoA (n-C14:0CoA) <-> H+ + NADH + Trans-Tetradec-2-enoyl-CoA  (cytosol)
   Genes: k141_558353_flag_1_multi_8_1104_len_27926_12 or k141_558353_flag_1_multi_8_1104_len_27926_8
   MetaNetX MNXR95315